A KEGG organism pathway
Organism: Lacticaseibacillus paracasei subsp. paracasei 8700:2 (Prokaryotes > Bacteria > Bacilli > Lacticaseibacillus)
Genes are placed on KEGG's reference pathway by orthology. The organism may not use every step.

[Reactions]
* Hydrogen sulfide => L-Cysteine. O-Acetyl-L-serine + Hydrogen sulfide <=> L-Cysteine + Acetate (R00897, EC 2.5.1.47). Catalysed by cysteine synthase: LBPG_02661.

This pathway is Sulfur cycle - Lacticaseibacillus paracasei subsp. paracasei 8700:2.
KEGG pathway lpi01320
Class: Pathway map

[Modules complete in this genome]
* Cysteine biosynthesis, serine => cysteine (M00021)
